Cardiolipin Biosynthesis CL(18:1(11Z)/20:4(5Z,8Z,11Z,14Z)/20:4(5Z,8Z,11Z,14Z)/18:1(11Z)) (SMP0078934, PW079950)

Organism: Bos taurus
Category: Metabolic

Description
Cardiolipin (CL) is an important component of the inner mitochondrial membrane where it constitutes about 20% of the total lipid composition. It is essential for the optimal function of numerous enzymes that are involved in mitochondrial energy metabolism. (Wikipedia) Cardiolipin biosynthesis occurs mainly in the mitochondria, but there also exists an alternative synthesis route for CDP-diacylglycerol that takes place in the endoplasmic reticulum. This second route may supplement this pathway. All membrane-localized enzymes are coloured dark green in the image. First, dihydroxyacetone phosphate (or glycerone phosphate) from glycolysis is used by the cytosolic enzyme glycerol-3-phosphate dehydrogenase [NAD(+)] to synthesize sn-glycerol 3-phosphate. Second, the mitochondrial outer membrane enzyme glycerol-3-phosphate acyltransferase esterifies an acyl-group to the sn-1 position of sn-glycerol 3-phosphate to form 1-acyl-sn-glycerol 3-phosphate (lysophosphatidic acid or LPA). Third, the enzyme 1-acyl-sn-glycerol-3-phosphate acyltransferase converts LPA into phosphatidic acid (PA or 1,2-diacyl-sn-glycerol 3-phosphate) by esterifying an acyl-group to the sn-2 position of the glycerol backbone. PA is then transferred to the inner mitochondrial membrane to continue cardiolipin synthesis. Fourth, magnesium-dependent phosphatidate cytidylyltransferase catalyzes the conversion of PA into CDP-diacylglycerol. Fifth, CDP-diacylglycerol--glycerol-3-phosphate 3-phosphatidyltransferase synthesizes phosphatidylglycerophosphate (PGP). Sixth, phosphatidylglycerophosphatase and protein-tyrosine phosphatase dephosphorylates PGP to form phosphatidylglycerol (PG). Last, cardiolipin synthase catalyzes the synthesis of cardiolipin by transferring a phosphatidyl group from a second CDP-diacylglycerol to PG. It requires a divalent metal cation cofactor.

Steps
1. NADH + Dihydroxyacetone phosphate + Hydrogen Ion => NAD + Glycerol 3-phosphate; catalyst: Glycerol-3-phosphate dehydrogenase [NAD(+)], cytoplasmic (GPD1)
2. Glycerol 3-phosphate + cis-Vaccenoyl-CoA => Coenzyme A + LPA(18:1(11Z)/0:0); catalyst: Dihydroxyacetone phosphate acyltransferase (GNPAT)
3. Arachidonyl-CoA + LPA(18:1(11Z)/0:0) => Coenzyme A + PA(18:1(11Z)/20:4(5Z,8Z,11Z,14Z)); catalyst: 1-acyl-sn-glycerol-3-phosphate acyltransferase delta (AGPAT4)
4. Transport: PA(18:1(11Z)/20:4(5Z,8Z,11Z,14Z)) [Mitochondrial Outer Membrane] => PA(18:1(11Z)/20:4(5Z,8Z,11Z,14Z)) [Mitochondrial Inner Membrane]
5. Cytidine triphosphate + PA(18:1(11Z)/20:4(5Z,8Z,11Z,14Z)) => CDP-DG(18:1(11Z)/20:4(5Z,8Z,11Z,14Z)) + Pyrophosphate; catalyst: Phosphatidate cytidylyltransferase 2 (CDS2); EC 2.7.7.41
6. CDP-DG(18:1(11Z)/20:4(5Z,8Z,11Z,14Z)) + Glycerol 3-phosphate => Cytidine monophosphate + PGP(18:1(11Z)/20:4(5Z,8Z,11Z,14Z)); catalyst: CDP-diacylglycerol--glycerol-3-phosphate 3-phosphatidyltransferase, mitochondrial (PGS1); EC 2.7.8.5
7. Water + PGP(18:1(11Z)/20:4(5Z,8Z,11Z,14Z)) => PG(18:1(11Z)/20:4(5Z,8Z,11Z,14Z)) + Phosphate; catalyst: Protein tyrosine phosphatase, mitochondrial 1 (PTPMT1)
8. CDP-DG(20:4(5Z,8Z,11Z,14Z)/18:1(11Z)) + PG(18:1(11Z)/20:4(5Z,8Z,11Z,14Z)) => Cytidine monophosphate + CL(18:1(11Z)/20:4(5Z,8Z,11Z,14Z)/20:4(5Z,8Z,11Z,14Z)/18:1(11Z)); catalyst: CRLS1 protein (CRLS1)

Linked pathways
Glycolysis via Dihydroxyacetone phosphate

Proteins
Glycerol-3-phosphate dehydrogenase [NAD(+)], cytoplasmic (GPD1, Q5EA88); Phosphatidate cytidylyltransferase 2 (CDS2, A0JNC1); Dihydroxyacetone phosphate acyltransferase (GNPAT, A4IF87); CDP-diacylglycerol--glycerol-3-phosphate 3-phosphatidyltransferase, mitochondrial (PGS1, Q2KJ28); CRLS1 protein (CRLS1, A5PJS7); Protein tyrosine phosphatase, mitochondrial 1 (PTPMT1, Q2NKZ7); 1-acyl-sn-glycerol-3-phosphate acyltransferase delta (AGPAT4, Q5E9R2)

Metabolites
Arachidonyl-CoA; CDP-DG(18:1(11Z)/20:4(5Z,8Z,11Z,14Z)); CDP-DG(20:4(5Z,8Z,11Z,14Z)/18:1(11Z)); CL(18:1(11Z)/20:4(5Z,8Z,11Z,14Z)/20:4(5Z,8Z,11Z,14Z)/18:1(11Z)); Coenzyme A; Cytidine monophosphate; Cytidine triphosphate; Dihydroxyacetone phosphate; Glycerol 3-phosphate; Hydrogen Ion; LPA(18:1(11Z)/0:0); NAD; NADH; PA(18:1(11Z)/20:4(5Z,8Z,11Z,14Z)); PG(18:1(11Z)/20:4(5Z,8Z,11Z,14Z)); PGP(18:1(11Z)/20:4(5Z,8Z,11Z,14Z)); Phosphate; Pyrophosphate; Water; cis-Vaccenoyl-CoA